ATP-driven transport in an organism or community that the file does not name
Subsystem of SRR9220645.asm1 (Gibbons-Lab/2021_microbiome_course_data), a genome-scale metabolic model of an organism or community that the file does not name. It holds 12 reactions and 17 genes.
The model file names no subsystems; reactions are grouped by the subsystem or pathway that their identifiers have in BiGG, VMH, KEGG or MetaCyc, so a group may be only a fragment of its pathway.

1. L-arginine transport via ABC system, EC 3.6.3.21
   L-Arginine [extracellular space] + ATP [cytosol] + H2O [cytosol] -> ADP [cytosol] + L-Arginine [cytosol] + H+ [cytosol] + Phosphate [cytosol]
   Genes: k141_136_34 or k141_136_35 or k141_202_16 or k141_209_23 or k141_209_24 or (k141_136_34 and k141_136_35 and k141_136_36) or (k141_136_35 and k141_202_16 and k141_209_25)

2. L-asparagine transport via ABC system
   L-Asparagine [extracellular space] + ATP [cytosol] + H2O [cytosol] -> ADP [cytosol] + L-Asparagine [cytosol] + H+ [cytosol] + Phosphate [cytosol]
   Genes: k141_136_34 or k141_136_35 or k141_202_16 or k141_209_23 or k141_209_24

3. Glycine transport via ABC system
   ATP [cytosol] + Glycine [extracellular space] + H2O [cytosol] -> ADP [cytosol] + Glycine [cytosol] + H+ [cytosol] + Phosphate [cytosol]
   Genes: k141_136_34 or k141_136_35 or k141_202_16 or k141_209_23 or k141_209_24

4. L-lysine transport via ABC system, EC 3.6.3.21
   ATP [cytosol] + H2O [cytosol] + L-Lysine [extracellular space] -> ADP [cytosol] + H+ [cytosol] + L-Lysine [cytosol] + Phosphate [cytosol]
   Genes: k141_136_34 or k141_136_35 or k141_202_16 or k141_209_23 or k141_209_24 or k141_209_25

5. NAabc
   ATP [cytosol] + H2O [cytosol] + Sodium [extracellular space] -> ADP [cytosol] + H+ [cytosol] + Sodium [cytosol] + Phosphate [cytosol]
   Genes: k141_18_8 or k141_9_11

6. NO3abc
   ATP [cytosol] + H2O [cytosol] + Nitrate [extracellular space] -> ADP [cytosol] + H+ [cytosol] + Nitrate [cytosol] + Phosphate [cytosol]
   Genes: k141_127_13 or (k141_127_13 and k141_127_14 and k141_127_15)

7. PHEabc
   ATP [cytosol] + H2O [cytosol] + L-Phenylalanine [extracellular space] -> ADP [cytosol] + H+ [cytosol] + L-Phenylalanine [cytosol] + Phosphate [cytosol]
   Genes: k141_136_34 or k141_136_35 or k141_202_16 or k141_209_23 or k141_209_24

8. Raffinose transport via ABC system (import)
   ATP [cytosol] + H2O [cytosol] + Raffinose [extracellular space] -> ADP [cytosol] + H+ [cytosol] + Phosphate [cytosol] + Raffinose [cytosol]
   Genes: k141_127_20

9. L-serine transport via ABC system
   ATP [cytosol] + H2O [cytosol] + L-Serine [extracellular space] -> ADP [cytosol] + H+ [cytosol] + Phosphate [cytosol] + L-Serine [cytosol]
   Genes: k141_136_34 or k141_136_35 or k141_202_16 or k141_209_23 or k141_209_24

10. L-threonine transport via ABC system
   ATP [cytosol] + H2O [cytosol] + L-Threonine [extracellular space] -> ADP [cytosol] + H+ [cytosol] + Phosphate [cytosol] + L-Threonine [cytosol]
   Genes: k141_136_34 or k141_136_35 or k141_202_16 or k141_209_23 or k141_209_24 or (k141_137_4 and k141_137_5 and k141_137_6 and k141_137_7)

11. TRPabc
   ATP [cytosol] + H2O [cytosol] + L-Tryptophan [extracellular space] -> ADP [cytosol] + H+ [cytosol] + Phosphate [cytosol] + L-Tryptophan [cytosol]
   Genes: k141_136_34 or k141_136_35 or k141_202_16 or k141_209_23 or k141_209_24

12. TYRabc
   ATP [cytosol] + H2O [cytosol] + L-Tyrosine [extracellular space] -> ADP [cytosol] + H+ [cytosol] + Phosphate [cytosol] + L-Tyrosine [cytosol]
   Genes: k141_136_34 or k141_136_35 or k141_202_16 or k141_209_23 or k141_209_24

Genes: k141_136_34, k141_136_35, k141_202_16, k141_209_23, k141_209_24, k141_136_36, k141_209_25, k141_18_8, k141_9_11, k141_127_13, k141_127_14, k141_127_15, k141_127_20, k141_137_4, k141_137_5, k141_137_6, k141_137_7